5,6-dimethylbenzimidazole biosynthesis I (aerobic) in an organism or community that the file does not name
Subsystem of filtered-Reactions.tbl (DriesClose/Validation-PaRMMoSaHN), a genome-scale metabolic model of an organism or community that the file does not name. It holds 3 reactions and 2 genes.

1. ATP:riboflavin 5'-phosphotransferase, EC 2.7.1.26
   Riboflavin + ATP → H+ + ADP + FMN  (cytosol)
   Genes: BCPNCO_09325
   KEGG R00549; MetaNetX MNXR103429

2. FMNH2:NAD+ oxidoreductase, EC 1.5.1.39
   2 H+ + NADH + FMN → NAD + FMNH2  (cytosol)
   Genes: BCPNCO_03845
   KEGG R05705; MetaNetX MNXR99607

3. FMNH2:NADP+ oxidoreductase, EC 1.5.1.39
   2 H+ + NADPH + FMN → NADP + FMNH2  (cytosol)
   Genes: BCPNCO_03845
   KEGG R05706; MetaNetX MNXR99597